S28_minglc_871_04-11-2021 (andreas-wagner-uzh/community-assembly-2022): beta-Alanine metabolism
Organism: an organism or community that the file does not name
4 reactions.
The model file names no subsystems; reactions are grouped by the subsystem or pathway that their identifiers have in BiGG, VMH, KEGG or MetaCyc, so a group may be only a fragment of its pathway.

reaction | equation | compartment | EC | gene rule | PMID
R03158: rxn02261 | CoA + 3hpp <-> H2O + 3-Hydroxypropanoyl-CoA | cytosol | - | - | -
R01608: 3-hydroxypropanoate:NAD+ oxidoreductase | NAD + 3hpp <-> NADH + H+ + 3-Oxopropanoate | cytosol | - | - | -
R00907: L-Alanine:3-oxopropanoate aminotransferase | L-Alanine + 3-Oxopropanoate <-> Pyruvate + ala-B | cytosol | - | - | -
R00911: beta-Alanyl-L-lysine hydrolase | H2O + beta-Alanyl-L-lysine -> L-Lysine + ala-B | cytosol | - | - | -